AGORA 1.03 Silanimonas lenta DSM 16282: Valine, leucine, and isoleucine metabolism
Organism: Silanimonas lenta DSM 16282
42 reactions and 31 genes.

reaction | equation | compartment | EC | gene rule | PMID
23DHMPO: (R)-2,3-Dihydroxy-3-methylpentanoate:NADP+ oxidoreductase | (R)-2,3-Dihydroxy-3-methylpentanoate + Nicotinamide adenine dinucleotide phosphate <=> (R)-3-Hydroxy-3-methyl-2-oxopentanoate + proton + Nicotinamide adenine dinucleotide phosphate - reduced | cytosol | - | g.207277.CDS.2045 or g.207277.CDS.2045 | -
2AHBUTI: (S)-2-Aceto-2-hydroxybutanoate isomerase | (S)-2-Aceto-2-hydroxybutanoate <=> (R)-3-Hydroxy-3-methyl-2-oxopentanoate | cytosol | - | g.207277.CDS.2045 or g.207277.CDS.2045 | -
DHAD1: dihydroxy-acid dehydratase (2,3-dihydroxy-3-methylbutanoate) | (R)-2,3-Dihydroxy-3-methylbutanoate => 3-methyl-2-oxobutanoate + Water | cytosol | 4.2.1.9 | g.207277.CDS.2099 | -
3MOBDC2: Branched-chain alpha-keto acid dehydrogenase, E1 component, beta subunit (EC 1.2.4.4) | 3-methyl-2-oxobutanoate + proton + Thiamine diphosphate => 2-Methyl-1-hydroxypropyl-TPP + carbon dioxide | cytosol | - | (g.207277.CDS.1847 or g.207277.CDS.1910) and (g.207277.CDS.1175 or g.207277.CDS.1847) | -
LPAMMPT | 2-Methyl-1-hydroxypropyl-TPP + lipoamide <=> S-(2-Methylpropanoyl)-dihydrolipoamide + Thiamine diphosphate | cytosol | - | (g.207277.CDS.1910 or g.207277.CDS.1847) and (g.207277.CDS.1175 or g.207277.CDS.1847) | -
DHLCOALT: 2-methylpropanoyl-coa[c]:enzyme N6-(dihydrolipoyl)lysine | dihydrolipoamide + isobutyryl-CoA(4-) <=> S-(2-Methylpropanoyl)-dihydrolipoamide + Coenzyme A | cytosol | - | g.207277.CDS.1743 | -
3MOPDC2: 3 methyl 2 oxopentanoate decarboxylase | 3-methyl-2-oxopentanoate + proton + Thiamine diphosphate => 2-Methyl-1-hydroxybutyl-TPP + carbon dioxide | cytosol | - | (g.207277.CDS.1175 or g.207277.CDS.1847) and (g.207277.CDS.1847 or g.207277.CDS.1910) | -
LPAMMBT2 | 2-Methyl-1-hydroxybutyl-TPP + lipoamide <=> S-(2-Methylbutanoyl)-dihydrolipoamide + Thiamine diphosphate | cytosol | - | (g.207277.CDS.1847 or g.207277.CDS.1910) and (g.207277.CDS.1175 or g.207277.CDS.1847) | -
2MEBCOADH: (S)-2-methylbutanoyl-CoA:enzyme N6-(dihydrolipoyl)lysine S-(2-methylbutanoyl)transferase | 2-methylbutanoyl-CoA(4-) + dihydrolipoamide <=> S-(2-Methylbutanoyl)-dihydrolipoamide + Coenzyme A | cytosol | - | g.207277.CDS.1743 | -
3MEBCOADH: 3-methylbutanoyl-CoA:enzyme N6-(dihydrolipoyl)lysine | dihydrolipoamide + Isovaleryl-CoA <=> S-(2-Methylbutanoyl)-dihydrolipoamide + Coenzyme A | cytosol | - | g.207277.CDS.1743 | -
4MOPDC2: 4-methyl-2-oxopentanoate decarboxylase | 4-methyl-2-oxopentanoate + proton + Thiamine diphosphate => 3-Methyl-1-hydroxybutyl-TPP + carbon dioxide | cytosol | - | (g.207277.CDS.1910 or g.207277.CDS.1847) and (g.207277.CDS.1847 or g.207277.CDS.1175) | -
LPAMMBT | 3-Methyl-1-hydroxybutyl-TPP + lipoamide <=> S-(3-Methylbutanoyl)-dihydrolipoamide + Thiamine diphosphate | cytosol | - | (g.207277.CDS.1847 or g.207277.CDS.1910) and (g.207277.CDS.1175 or g.207277.CDS.1847) | -
ACHBPL: (S)-2-Aceto-2-hydroxybutanoate pyruvate-lyase (carboxylating) | 2-Oxobutanoate + Hydroxy ethyl Thiamin diphosphate <=> (S)-2-Aceto-2-hydroxybutanoate + Thiamine diphosphate | cytosol | - | (g.207277.CDS.2319 and unknown gene) or g.207277.CDS.2029 | -
ACLS_a: pyruvatethiamin diphosphate acetaldehydetransferase | proton + pyruvate + Thiamine diphosphate => carbon dioxide + Hydroxy ethyl Thiamin diphosphate | cytosol | - | (g.207277.CDS.2319 and unknown gene) or g.207277.CDS.2029 or g.207277.CDS.2170 | -
ACLS_b: 2-Acetolactate pyruvate-lyase (carboxylating) | (S)-2-Acetolactate + Thiamine diphosphate <=> Hydroxy ethyl Thiamin diphosphate + pyruvate | cytosol | 2.2.1.6 | (g.207277.CDS.2319 and unknown gene) or g.207277.CDS.2029 | -
LPAMS: Lipoamide synthase | S-Acetyldihydrolipoamide + Thiamine diphosphate => Hydroxy ethyl Thiamin diphosphate + lipoamide | cytosol | - | g.207277.CDS.2170 | -
3MOBS: 3-methyl-2-oxobutanoate synthase | 3-Carboxy-3-hydroxy-4-methylpentanoate + Coenzyme A + proton <=> 3-methyl-2-oxobutanoate + Acetyl-CoA + Water | cytosol | - | g.207277.CDS.2136 | -
L_VALMOD: Valine dehydrogenase (NAD+) | Water + Nicotinamide adenine dinucleotide + L-valine <=> 3-methyl-2-oxobutanoate + proton + Nicotinamide adenine dinucleotide - reduced + Ammonium | cytosol | - | g.207277.CDS.1613 | -
OIVD2: 2-oxoisovalerate dehydrogenase (acylating; 3-methyl-2-oxobutanoate) | 3-methyl-2-oxobutanoate + Coenzyme A + Nicotinamide adenine dinucleotide => carbon dioxide + isobutyryl-CoA(4-) + Nicotinamide adenine dinucleotide - reduced | cytosol | 1.2.1.25 | - | -
ACOADH2: acyl-CoA dehydrogenase (Isobutiryl-CoA) | 2 isobutyryl-CoA(4-) + O2 => 2 2-Methylprop-2-enoyl-CoA + 2 Water | cytosol | 1.3.99.2 | g.207277.CDS.2047 or g.207277.CDS.224 | -
VALTA: Valine Transaminase | 2-Oxoglutarate + L-valine <=> 3-methyl-2-oxobutanoate + L-glutamate(1-) | cytosol | 2.6.1.42, 2.6.1.6 | g.207277.CDS.978 or g.207277.CDS.2203 | -
ILETA: Isoleucine Transaminase | 2-Oxoglutarate + L-isoleucine <=> 3-methyl-2-oxopentanoate + L-glutamate(1-) | cytosol | 2.6.1.42 | g.207277.CDS.978 or g.207277.CDS.2203 | -
L_ILE3MR: ile-L[c]:nad[c]+ oxidoreductase(deaminating) | Water + L-isoleucine + Nicotinamide adenine dinucleotide <=> 3-methyl-2-oxopentanoate + proton + Nicotinamide adenine dinucleotide - reduced + Ammonium | cytosol | - | g.207277.CDS.1613 | -
OIVD3: 2-oxoisovalerate dehydrogenase (acylating; 3-methyl-2-oxopentanoate) | 3-methyl-2-oxopentanoate + Coenzyme A + Nicotinamide adenine dinucleotide => 2-methylbutanoyl-CoA(4-) + carbon dioxide + Nicotinamide adenine dinucleotide - reduced | cytosol | 1.2.1, 1.2.1.25 | - | -
ACOAD20: (S)-2-methylbutanoyl-CoA:oxygen 2,3-oxidoreductase | 2 2-methylbutanoyl-CoA(4-) + O2 => 2 2-methylcrotonoyl-CoA(4-) + 2 Water | cytosol | 1.3.99.2 | g.207277.CDS.1204 or (g.207277.CDS.2047 or g.207277.CDS.224) | -
LEUTA: Leucine Transaminase | 2-Oxoglutarate + L-leucine <=> 4-methyl-2-oxopentanoate + L-glutamate(1-) | cytosol | 2.6.1.42, 2.6.1.6, 2.6.1.67 | g.207277.CDS.978 or g.207277.CDS.2203 | -
LLEUDr: L-leucine:NAD+ oxidoreductase(deaminating) | Water + L-leucine + Nicotinamide adenine dinucleotide <=> 4-methyl-2-oxopentanoate + proton + Nicotinamide adenine dinucleotide - reduced + Ammonium | cytosol | 1.4.1.9 | g.207277.CDS.1613 | -
OIVD1r: 2-oxoisovalerate dehydrogenase (acylating; 4-methyl-2-oxopentaoate) | 4-methyl-2-oxopentanoate + Coenzyme A + Nicotinamide adenine dinucleotide <=> carbon dioxide + Isovaleryl-CoA + Nicotinamide adenine dinucleotide - reduced | cytosol | 1.2.1, 1.2.1.25 | - | -
ACOAD8: 3-Methylbutanoyl-CoA:(acceptor) 2,3-oxidoreductase | Flavin adenine dinucleotide oxidized + Isovaleryl-CoA <=> 3-methylbut-2-enoyl-CoA(4-) + Flavin adenine dinucleotide reduced | cytosol | - | g.207277.CDS.1769 | -
MCCCr: Methylcrotonyl-CoA carboxylase | 3-methylbut-2-enoyl-CoA(4-) + ATP + Bicarbonate <=> trans-3-methylglutaconyl-CoA(5-) + ADP + proton + hydrogenphosphate | cytosol | - | g.207277.CDS.1521 or (unknown gene and g.207277.CDS.1737) | -
MGCOAH: (S)-3-Hydroxy-3-methylglutaryl-CoA hydro-lyase | Hydroxymethylglutaryl-CoA <=> trans-3-methylglutaconyl-CoA(5-) + Water | cytosol | - | g.207277.CDS.1252 or g.207277.CDS.1252 | -
DHAD2: Dihydroxy-acid dehydratase (2,3-dihydroxy-3-methylpentanoate) | (R)-2,3-Dihydroxy-3-methylpentanoate => 3-methyl-2-oxopentanoate + Water | cytosol | 4.2.1.9 | g.207277.CDS.2099 | -
HIBD: 3 hydroxyisobutyrate dehydrogenase | 3-hydroxy-2-methylpropanoate + Nicotinamide adenine dinucleotide => 2-methyl-3-oxopropanoate + proton + Nicotinamide adenine dinucleotide - reduced | cytosol | - | g.207277.CDS.1652 or g.207277.CDS.829 or g.207277.CDS.1002 | -
IPMDr: 3-isopropylmalate dehydrogenase (EC 1.1.1.85) | 3-Carboxy-2-hydroxy-4-methylpentanoate + Nicotinamide adenine dinucleotide <=> 3-Carboxy-4-methyl-2-oxopentanoate + proton + Nicotinamide adenine dinucleotide - reduced | cytosol | - | g.207277.CDS.2092 or g.207277.CDS.2092 | -
OMCDC: 2-Oxo-4-methyl-3-carboxypentanoate decarboxylation | 3-Carboxy-4-methyl-2-oxopentanoate + proton => 4-methyl-2-oxopentanoate + carbon dioxide | cytosol | 1.1.1.85 | g.207277.CDS.2092 | -
IPPMIa: 3-isopropylmalate dehydratase | 3-Carboxy-2-hydroxy-4-methylpentanoate <=> 2-Isopropylmaleate + Water | cytosol | 4.2.1.33 | g.207277.CDS.2033 or g.207277.CDS.2069 or (g.207277.CDS.2033 and g.207277.CDS.2069) | -
IPPMIb: 2-isopropylmalate hydratase | 2-Isopropylmaleate + Water <=> 3-Carboxy-3-hydroxy-4-methylpentanoate | cytosol | 4.2.1.33 | g.207277.CDS.2033 or g.207277.CDS.2069 or (g.207277.CDS.2069 and g.207277.CDS.2033) | -
KARA1: ketol-acid reductoisomerase (2,3-dihydroxy-3-methylbutanoate) | (R)-2,3-Dihydroxy-3-methylbutanoate + Nicotinamide adenine dinucleotide phosphate <=> (S)-2-Acetolactate + proton + Nicotinamide adenine dinucleotide phosphate - reduced | cytosol | 1.1.1.383, 1.1.1.86 | g.207277.CDS.2045 or g.207277.CDS.2045 | -
ALACI: (S)-2-Acetolactate isomerase | (S)-2-Acetolactate <=> 2-Oxo-3-hydroxyisovalerate | cytosol | - | g.207277.CDS.2045 | -
KARA3: ketol-acid reductoisomerase (2,3-dihydroxy-3-methylbutanoate) | (R)-2,3-Dihydroxy-3-methylbutanoate + Nicotinamide adenine dinucleotide phosphate <=> 2-Oxo-3-hydroxyisovalerate + proton + Nicotinamide adenine dinucleotide phosphate - reduced | cytosol | - | g.207277.CDS.2045 or g.207277.CDS.2045 | -
MACCOAT: 2-Methylacetyl-CoA thiolase | 2-methylacetoacetyl-CoA(4-) + Coenzyme A => Acetyl-CoA + Propanoyl-CoA | cytosol | 2.3.1.16, 2.3.1.9 | g.207277.CDS.195 or g.207277.CDS.1017 or g.207277.CDS.595 | -
OCOAT1: 3-oxoacid CoA-transferase (Succinyl-CoA: acetoacetate) | acetoacetate + Succinyl-CoA => Acetoacetyl-CoA + Succinate | cytosol | 2.8.3.5 | g.207277.CDS.2231 or g.207277.CDS.2297 | -